One subsystem of Path2Models BMID000000142525, a genome-scale metabolic model of Listeria monocytogenes ATCC 19117: 19 reactions and 18 genes.
The model assigns no subsystems; reactions are grouped by the KEGG pathway of their KEGG reaction, so a group may be only a fragment of its pathway. Arrows are two-way because the pipeline did not curate directions.

1. pyruvate:pyruvate acetaldehydetransferase (decarboxylating), EC 2.2.1.6, 4.1.3.18
   H(+) + 2 pyruvate <-> CO(2) + 2-acetyllactate  (intracellular)
   Genes: LMOATCC19117_1996 or LMOATCC19117_1997 or LMOATCC19117_2018

2. 2,3-Dihydroxy-3-methylbutanoate:NADP+ oxidoreductase (isomerizing), EC 1.1.1.86
   H(+) + 2-acetyllactate + NADPH <-> NADP(+) + 2,3-dihydroxy-3-methylbutanoate  (intracellular)
   Genes: LMOATCC19117_1998

3. 2,3-Dihydroxy-3-methylbutanoate hydro-lyase, EC 4.2.1.9
   2,3-dihydroxy-3-methylbutanoate <-> H2O + 3-methyl-2-oxobutanoate  (intracellular)
   Genes: LMOATCC19117_1995

4. L-Valine:2-oxoglutarate aminotransferase, EC 2.6.1.42, 2.6.1.6
   3-methyl-2-oxobutanoate + L-glutamate <-> L-valine zwitterion + 2-oxoglutarate  (intracellular)
   Genes: LMOATCC19117_1000

5. 5,10-Methylenetetrahydrofolate:3-methyl-2-oxobutanoate hydroxymethyltransferase, EC 2.1.2.11
   (6R)-5,10-methylenetetrahydrofolate + H2O + 3-methyl-2-oxobutanoate <-> (6S)-5,6,7,8-tetrahydrofolate + 2-dehydropantoate  (intracellular)
   Genes: LMOATCC19117_1920

6. (R)-Pantoate:NADP+ 2-oxidoreductase, EC 1.1.1.169
   H(+) + NADPH + 2-dehydropantoate <-> NADP(+) + (R)-pantoate  (intracellular)
   Genes: LMOATCC19117_2065

7. (R)-Pantoate:beta-alanine ligase (AMP-forming), EC 6.3.2.1
   H(+) + diphosphate(3-) + AMP + (R)-pantothenate <-> beta-alanine zwitterion + ATP + (R)-pantoate  (intracellular)
   Genes: LMOATCC19117_1919

8. L-aspartate 1-carboxy-lyase (beta-alanine-forming), EC 4.1.1.11, 4.1.1.15
   H(+) + L-aspartate(1-) <-> CO(2) + beta-alanine zwitterion  (intracellular)
   Genes: LMOATCC19117_2362 or LMOATCC19117_2442 or LMOATCC19117_1918

9. Pantothenate amidohydrolase, EC 3.5.1.22
   H2O + (R)-pantothenate <-> beta-alanine zwitterion + (R)-pantoate  (intracellular)
   Genes: LMOATCC19117_1919

10. N-[(R)-4'-Phosphopantothenoyl]-L-cysteine carboxy-lyase, EC 4.1.1.36
   H(+) + N-[(R)-4-phosphonatopantothenoyl]-L-cysteinate <-> CO(2) + D-pantetheine 4'-phosphate  (intracellular)
   Genes: LMOATCC19117_1842

11. ATP:pantothenate 4'-phosphotransferase, EC 2.7.1.33, 2.7.1.34
   H(+) + D-pantetheine 4'-phosphate + ADP <-> pantetheine + ATP  (intracellular)
   Genes: LMOATCC19117_0228 or LMOATCC19117_0945

12. ATP:pantetheine-4'-phosphate adenylyltransferase, EC 2.7.7.3
   H(+) + ATP + D-pantetheine 4'-phosphate <-> diphosphate(3-) + 3'-dephospho-CoA(2-)  (intracellular)
   Genes: LMOATCC19117_2072

13. ATP:dephospho-CoA 3'-phosphotransferase, EC 2.7.1.24
   H(+) + CoA + ADP <-> ATP + 3'-dephospho-CoA(2-)  (intracellular)
   Genes: LMOATCC19117_1574

14. Dephospho-CoA nucleotidohydrolase, EC 3.6.1.9
   H2O + 3'-dephospho-CoA(2-) <-> 2 H(+) + AMP + D-pantetheine 4'-phosphate  (intracellular)
   Genes: LMOATCC19117_2072

15. (R)-4'-Phosphopantothenate:L-cysteine ligase, EC 6.3.2.5
   H(+) + diphosphate(3-) + AMP + N-[(R)-4-phosphonatopantothenoyl]-L-cysteinate <-> ATP + (R)-4'-phosphopantothenate + L-cysteine zwitterion  (intracellular)
   Genes: LMOATCC19117_1842

16. (R)-4'-Phosphopantothenate:L-cysteine ligase, EC 6.3.2.5
   (R)-4'-phosphopantothenate + L-cysteine zwitterion + CTP(3-) <-> H(+) + diphosphate(3-) + CMP + N-[(R)-4-phosphonatopantothenoyl]-L-cysteinate  (intracellular)
   Genes: LMOATCC19117_1842

17. ATP:pantothenate 4'-phosphotransferase, EC 2.7.1.33
   H(+) + N-[(R)-4-phosphonatopantothenoyl]-L-cysteinate + ADP <-> ATP + N-[(R)-pantothenoyl]-L-cysteinate  (intracellular)
   Genes: LMOATCC19117_0228 or LMOATCC19117_0945

18. ATP:pantothenate 4'-phosphotransferase, EC 2.7.1.33
   H(+) + (R)-4'-phosphopantothenate + ADP <-> ATP + (R)-pantothenate  (intracellular)
   Genes: LMOATCC19117_0228 or LMOATCC19117_0945

19. CoA:apo-[acyl-carrier-protein] pantetheinephosphotransferase, EC 2.7.8.-, 2.7.8.7
   CoA + apo-[acyl-carrier protein] <-> adenosine 3',5'-bisphosphate + holo-[acyl-carrier protein]  (intracellular)
   Genes: LMOATCC19117_0904

Genes: LMOATCC19117_1000, LMOATCC19117_1995, LMOATCC19117_1996, LMOATCC19117_1997, LMOATCC19117_2018, LMOATCC19117_1919, LMOATCC19117_2362, LMOATCC19117_2442, LMOATCC19117_1918, LMOATCC19117_1574, LMOATCC19117_0904, LMOATCC19117_0228, LMOATCC19117_0945, LMOATCC19117_1842, LMOATCC19117_2065, LMOATCC19117_1920, LMOATCC19117_1998, LMOATCC19117_2072

Subsystem: Pantothenate and CoA biosynthesis